Aminobenzoate degradation in an organism or community that the file does not name
Subsystem of 1496.5997.PATRIC.KEGGprot.bhi (csbl/cdifficile_diet_interactions), a genome-scale metabolic model of an organism or community that the file does not name. It holds 4 reactions and 8 genes.
The model file names no subsystems; reactions are grouped by the subsystem or pathway that their identifiers have in BiGG, VMH, KEGG or MetaCyc, so a group may be only a fragment of its pathway.
The model names genes by KEGG entries, such as lagg:B0E33_10030. These are probably homologs, not this organism's own genes.

- Benzamide + H2O → Benzoate + NH3 in the cytosol. Acylamide aminohydrolase (EC 3.5.1.4), encoded by lagg:B0E33_10030 or fbt:D770_25305 or vei:Veis_0353.
- Cyanobenzene + 2 H2O ⇌ NH3 + Benzoate in the cytosol. Nitrile aminohydrolase (EC 3.5.5.1), encoded by cdf:CD630_28420 or lrs:PX52LOC_04805.
- 3-Hydroxy-5-oxohexanoate + Acetyl-CoA ⇌ 3-Hydroxy-5-oxohexanoyl-CoA + Acetate in the cytosol. 3-hydroxy-5-oxohexanoyl-CoA:acetate CoA-transferase (EC 2.8.3.-, 2.8.3.8), encoded by cdc:CD196_2518 or cdf:CD630_26780.
- 4-Hydroxybenzoate + H+ → Phenol + CO2 in the cytosol. 4-Hydroxybenzoate Carboxy-Lyase (Phenol-Forming) (EC 4.1.1.61), encoded by din:Selin_2041.